One subsystem of JB_bin_30_pep (JianfengLiu1/Biohydrogen_GEMs_iMeta), a genome-scale metabolic model of an organism or community that the file does not name: 3 reactions and 1 gene.
The model file names no subsystems; reactions are grouped by the subsystem or pathway that their identifiers have in BiGG, VMH, KEGG or MetaCyc, so a group may be only a fragment of its pathway.

reaction | equation | compartment | EC | gene rule | PMID
D-alanine transaminase | 2-Oxoglutarate + D-Alanine <-> D-Glutamate + Pyruvate | cytosol | 2.6.1.21 | - | -
OIVD2E | (S)-3-Methyl-2-oxopentanoate + CoA + 4 H+ + NAD+ -> CO2 + 2-methylbutanoyl-CoA + NADH | cytosol | - | - | -
VOR2bE | 3-Methyl-2-oxobutanoate + CoA + Oxidized ferredoxin -> CO2 + Reduced ferredoxin + H+ + Isobutyryl-CoA | cytosol | - | JB_bin_30_GM001073 | -

Subsystem: Stickland Reaction